Cardiolipin Biosynthesis CL(i-12:0/i-15:0/i-20:0/i-21:0) (SMP0052298, PW053206)

Organism: Homo sapiens
Category: Disease

Description
Cardiolipin (CL) is an important component of the inner mitochondrial membrane where it constitutes about 20% of the total lipid composition. It is essential for the optimal function of numerous enzymes that are involved in mitochondrial energy metabolism. (Wikipedia) Cardiolipin biosynthesis occurs mainly in the mitochondria, but there also exists an alternative synthesis route for CDP-diacylglycerol that takes place in the endoplasmic reticulum. This second route may supplement this pathway. All membrane-localized enzymes are coloured dark green in the image. First, dihydroxyacetone phosphate (or glycerone phosphate) from glycolysis is used by the cytosolic enzyme glycerol-3-phosphate dehydrogenase [NAD(+)] to synthesize sn-glycerol 3-phosphate. Second, the mitochondrial outer membrane enzyme glycerol-3-phosphate acyltransferase esterifies an acyl-group to the sn-1 position of sn-glycerol 3-phosphate to form 1-acyl-sn-glycerol 3-phosphate (lysophosphatidic acid or LPA). Third, the enzyme 1-acyl-sn-glycerol-3-phosphate acyltransferase converts LPA into phosphatidic acid (PA or 1,2-diacyl-sn-glycerol 3-phosphate) by esterifying an acyl-group to the sn-2 position of the glycerol backbone. PA is then transferred to the inner mitochondrial membrane to continue cardiolipin synthesis. Fourth, magnesium-dependent phosphatidate cytidylyltransferase catalyzes the conversion of PA into CDP-diacylglycerol. Fifth, CDP-diacylglycerol--glycerol-3-phosphate 3-phosphatidyltransferase synthesizes phosphatidylglycerophosphate (PGP). Sixth, phosphatidylglycerophosphatase and protein-tyrosine phosphatase dephosphorylates PGP to form phosphatidylglycerol (PG). Last, cardiolipin synthase catalyzes the synthesis of cardiolipin by transferring a phosphatidyl group from a second CDP-diacylglycerol to PG. It requires a divalent metal cation cofactor. Newly synthesized cardiolipins undergo remodeling, a process carried out by the enzyme tafazzin. A mutated tafazzin gene disrupts this post-synthetic remodeling and causes Barth syndrome (BTHS), an X-linked human disease (PMID: 16973164). BTHS patients seem to lack acyl specificity and consequently, many potential cardiolipin species can exist (PMID: 16226238).

Proteins
Phosphatidate cytidylyltransferase 2 (CDS2, O95674); Cardiolipin synthase (CRLS1, Q9UJA2); CDP-diacylglycerol--glycerol-3-phosphate 3-phosphatidyltransferase, mitochondrial (PGS1, Q32NB8); Glycerol-3-phosphate acyltransferase 1, mitochondrial (GPAM, Q9HCL2); Glycerol-3-phosphate dehydrogenase [NAD(+)], cytoplasmic (GPD1, P21695); Phosphatidylglycerophosphatase and protein-tyrosine phosphatase 1 (PTPMT1, Q8WUK0); 1-acyl-sn-glycerol-3-phosphate acyltransferase epsilon (AGPAT5, Q9NUQ2)

Metabolites
CDP-DG(i-12:0/i-15:0); CDP-DG(i-20:0/i-21:0); CL(i-12:0/i-15:0/i-20:0/i-21:0); Coenzyme A; Cytidine monophosphate; Cytidine triphosphate; Dihydroxyacetone phosphate; Glycerol 3-phosphate; Hydrogen Ion; Isododecanoyl-CoA; Isopentadecanoyl-CoA; LPA(i-12:0/0:0); NAD; NADH; PA(i-12:0/i-15:0); PG(i-12:0/i-15:0); PGP(i-12:0/i-15:0); Phosphate; Pyrophosphate; Water

Reactions
1. NADH + Dihydroxyacetone phosphate + Hydrogen Ion => NAD + Glycerol 3-phosphate; catalysed by Glycerol-3-phosphate dehydrogenase [NAD(+)], cytoplasmic (GPD1)
2. Isododecanoyl-CoA + Glycerol 3-phosphate => Coenzyme A + LPA(i-12:0/0:0); catalysed by Glycerol-3-phosphate acyltransferase 1, mitochondrial (GPAM)
3. LPA(i-12:0/0:0) + Isopentadecanoyl-CoA => Coenzyme A + PA(i-12:0/i-15:0); catalysed by 1-acyl-sn-glycerol-3-phosphate acyltransferase epsilon (AGPAT5)
4. Cytidine triphosphate + PA(i-12:0/i-15:0) => Pyrophosphate + CDP-DG(i-12:0/i-15:0); catalysed by Phosphatidate cytidylyltransferase 2 (CDS2); EC 2.7.7.41
5. Glycerol 3-phosphate + CDP-DG(i-12:0/i-15:0) => PGP(i-12:0/i-15:0) + Cytidine monophosphate; catalysed by CDP-diacylglycerol--glycerol-3-phosphate 3-phosphatidyltransferase, mitochondrial (PGS1); EC 2.7.8.5
6. PGP(i-12:0/i-15:0) + Water => PG(i-12:0/i-15:0) + Phosphate; catalysed by Phosphatidylglycerophosphatase and protein-tyrosine phosphatase 1 (PTPMT1)
7. CDP-DG(i-20:0/i-21:0) + PG(i-12:0/i-15:0) => CL(i-12:0/i-15:0/i-20:0/i-21:0) + Cytidine monophosphate; catalysed by Cardiolipin synthase (CRLS1)

Linked pathways
Glycolysis via Dihydroxyacetone phosphate

References
PMID 16678169, PMID 21173190, PMID 22409430, PMID 18238778, PMID 16460752, PMID 24549054, PMID 7772607, PMID 14702039, PMID 17974005